One subsystem of Generated from BioCyc Pathway/Genome Database (bernardnguyen/RetSynth), a genome-scale metabolic model of an organism or community that the file does not name: 7 reactions and 7 genes.

reaction | equation | compartment | EC | gene rule | PMID
RXN-11977 | 3,5,7,9,11,13,15,17,19-nonaoxoicosanoate + 4 H+ + 3 NADPH + oxygen => UWM6 + CO2 + 5 H2O + 3 NADP+ | CCO-CYTOSOL | 2.3.1.- | G-12390 and G-12389 and G-12388 | -
R09342 | UWM6 => prejadomycin + H2O | CCO-CYTOSOL | 4.2.1.- | G-12391 | -
RXN-11982-CPD-12950/NADH/OXYGEN-MOLECULE/PROTON//CPD-12951/NAD/WATER.59. | prejadomycin + NADH + oxygen + H+ => 8-methyltetraphene-1,5,6,11,12-pentol + NAD+ + 2 H2O | CCO-CYTOSOL | - | G-12392 | -
RXN-11983 | 8-methyltetraphene-1,5,6,11,12-pentol + oxygen => dehydrorabelomycin + hydrogen peroxide | CCO-CYTOSOL | - | - | -
RXN-11984 | dehydrorabelomycin + oxygen => H+ + 3-(2-formyl-6-hydroxy-4-methylphenyl)-8-hydroxy-1,4-dioxonaphthalene-2-carboxylate | CCO-CYTOSOL | - | G-12393 | -
RXN-11982-CPD-12950/NADPH/OXYGEN-MOLECULE/PROTON//CPD-12951/NADP/WATER.61. | prejadomycin + NADPH + oxygen + H+ => 8-methyltetraphene-1,5,6,11,12-pentol + NADP+ + 2 H2O | CCO-CYTOSOL | - | G-12392 | -
RXN-11995 | dTDP-beta-L-digitoxose + jadomycin A => jadomycin B + dTDP + H+ | CCO-CYTOSOL | 2.3.1.- | G-12395 | -

Subsystem: jadomycin biosynthesis